A KEGG organism pathway
Organism: Kitasatospora sp. NA04385 (Prokaryotes > Bacteria > Actinomycetota > Kitasatospora)
The steps and any description are KEGG's general ones. This genome's genes are matched to them by orthology.
Only part of this genome's gene assignments is listed here.

[Reactions]
* alpha-D-Glucose => alpha-D-Glucose 6-phosphate. ATP + alpha-D-Glucose <=> ADP + alpha-D-Glucose 6-phosphate (R01786, EC 2.7.1.2). Catalysed by glucokinase: HUT16_09305, HUT16_20190, HUT16_30230.
* alpha-D-Glucose 6-phosphate <=> D-Fructose 6-phosphate (R13199, EC 5.3.1.9). Catalysed by glucose-6-phosphate isomerase: pgi (HUT16_11770).
* D-Fructose 6-phosphate => D-Fructose 1,6-bisphosphate. ATP + D-Fructose 6-phosphate <=> ADP + D-Fructose 1,6-bisphosphate (R00756, EC 2.7.1.11). Catalysed by ATP-dependent phosphofructokinase / diphosphate-dependent phosphofructokinase: HUT16_03440.
* 2-Phospho-D-glycerate <=> Phosphoenolpyruvate. 2-Phospho-D-glycerate <=> Phosphoenolpyruvate + H2O (R00658, EC 4.2.1.11). Catalysed by enolase 1/2/3: eno (HUT16_01045), eno (HUT16_21575).
* Phosphoenolpyruvate => Pyruvate. ATP + Pyruvate <=> ADP + Phosphoenolpyruvate (R00200, EC 2.7.1.40). Catalysed by pyruvate kinase: pyk (HUT16_08695), pyk (HUT16_23325).
* D-Fructose 1,6-bisphosphate => D-Fructose 6-phosphate. D-Fructose 1,6-bisphosphate + H2O <=> D-Fructose 6-phosphate + Orthophosphate (R00762, EC 3.1.3.11). Catalysed by fructose-1,6-bisphosphatase II: glpX (HUT16_21910).
* Pyruvate <=> Acetyl-CoA. 2 Reduced ferredoxin + Acetyl-CoA + CO2 + 2 H+ <=> 2 Oxidized ferredoxin + Pyruvate + CoA (R01196, EC 1.2.7.11). Catalysed by 2-oxoglutarate/2-oxoacid ferredoxin oxidoreductase subunit alpha: HUT16_20875; 2-oxoglutarate/2-oxoacid ferredoxin oxidoreductase subunit beta: HUT16_20880.
* Pyruvate + Thiamin diphosphate => 2-(alpha-Hydroxyethyl)thiamine diphosphate. Pyruvate + Thiamin diphosphate <=> 2-(alpha-Hydroxyethyl)thiamine diphosphate + CO2 (R00014, EC 1.2.4.1). Catalysed by pyruvate dehydrogenase E1 component: aceE (HUT16_10600).
* 2-(alpha-Hydroxyethyl)thiamine diphosphate + Enzyme N6-(lipoyl)lysine <=> [Dihydrolipoyllysine-residue acetyltransferase] S-acetyldihydrolipoyllysine + Thiamin diphosphate (R03270, EC 1.2.4.1). Catalysed by pyruvate dehydrogenase E1 component: aceE.
* Enzyme N6-(dihydrolipoyl)lysine <=> Enzyme N6-(lipoyl)lysine. Enzyme N6-(dihydrolipoyl)lysine + NAD+ <=> Enzyme N6-(lipoyl)lysine + NADH + H+ (R07618, EC 1.8.1.4). Catalysed by dihydrolipoyl dehydrogenase: lpdA (HUT16_09540), lpdA (HUT16_28900).
* alpha-D-Glucose <=> beta-D-Glucose (R01602, EC 5.1.3.3). Catalysed by aldose 1-epimerase: HUT16_07345.
* beta-D-Glucose => beta-D-Glucose 6-phosphate. ATP + beta-D-Glucose <=> ADP + beta-D-Glucose 6-phosphate (R01600, EC 2.7.1.2). Catalysed by glucokinase: HUT16_09305, HUT16_20190, HUT16_30230.
* alpha-D-Glucose 6-phosphate <=> beta-D-Glucose 6-phosphate (R02739, EC 5.3.1.9). Catalysed by glucose-6-phosphate isomerase: pgi.
* alpha-D-Glucose 6-phosphate <=> beta-D-Fructose 6-phosphate (R02740, EC 5.3.1.9). Catalysed by glucose-6-phosphate isomerase: pgi.
* D-Fructose 6-phosphate <=> D-Fructose 1,6-bisphosphate. Diphosphate + D-Fructose 6-phosphate <=> Orthophosphate + D-Fructose 1,6-bisphosphate (R00764, EC 2.7.1.90). Catalysed by ATP-dependent phosphofructokinase / diphosphate-dependent phosphofructokinase: HUT16_03440.
* Acetaldehyde <=> Acetate. Acetaldehyde + NAD+ + H2O <=> Acetate + NADH + H+ (R00710, EC 1.2.1.3). Catalysed by aldehyde dehydrogenase (NAD+): HUT16_08710, HUT16_13020.
* Ethanol <=> Acetaldehyde. Ethanol + NAD+ <=> Acetaldehyde + NADH + H+ (R00754, EC 1.1.1.1). Catalysed by acetaldehyde dehydrogenase / alcohol dehydrogenase: adhE (HUT16_11825); alcohol dehydrogenase, propanol-preferring: HUT16_09845.
* D-Glucose => alpha-D-Glucose 6-phosphate. Protein N(pi)-phospho-L-histidine + D-Glucose <=> Protein histidine + alpha-D-Glucose 6-phosphate (R02738, EC 2.7.1.199). Catalysed by sugar PTS system EIIA component: HUT16_06450.
* Salicin => Salicin 6-phosphate. Protein N(pi)-phospho-L-histidine + Salicin <=> Protein histidine + Salicin 6-phosphate (R04394, EC 2.7.1.-). Catalysed by sugar PTS system EIIA component: HUT16_06450.
* Arbutin => Arbutin 6-phosphate. Protein N(pi)-phospho-L-histidine + Arbutin <=> Protein histidine + Arbutin 6-phosphate (R05132, EC 2.7.1.-). Catalysed by sugar PTS system EIIA component: HUT16_06450.

The pathway described above: Glycolysis / Gluconeogenesis - Kitasatospora sp. NA04385
KEGG pathway kis00010
Class: Metabolism > Carbohydrate metabolism

[Modules complete in this genome]
* Glycolysis, core module involving three-carbon compounds (M00002)
* Gluconeogenesis, oxaloacetate => fructose-6P (M00003)
* Glycolysis (Embden-Meyerhof pathway), glucose => pyruvate (M00001)
